Organism: Saccharomyces cerevisiae S288C
Source: YMDB

Reactions of these enzymes among the pathway's metabolites:
1. PA(10:0/14:0) + Hydrogen Ion + Cytidine triphosphate => Pyrophosphate + CDP-DG(10:0/14:0); enzyme: Phosphatidate cytidylyltransferase (CDS1), Phosphatidate cytidylyltransferase, mitochondrial (TAM41)
2. CDP-DG(10:0/14:0) + Glycerol 3-phosphate => PGP(16:0/16:0) + Hydrogen Ion + Cytidine monophosphate; enzyme: CDP-diacylglycerol--glycerol-3-phosphate 3-phosphatidyltransferase (PGS1)
3. PGP(16:0/16:0) + water => phosphate + PG(16:0/16:0); enzyme: Phosphatidylglycerophosphatase GEP4, mitochondrial (GEP4)
4. PG(16:0/16:0) + CDP-DG(14:1(11Z)/28:1(9Z)) => Cytidine monophosphate + Hydrogen Ion + CL(10:0/14:0/14:1(11Z)/28:1(9Z)); enzyme: Cardiolipin synthase (CRD1)
5. CL(10:0/14:0/14:1(11Z)/28:1(9Z)) => 1-MLCL(0:0/16:0/16:0/16:0); enzyme: Cld1p (N1P9W4)
6. 2-MLCL(16:0/16:0/16:0/0:0) => CL(10:0/14:0/14:1(11Z)/28:1(9Z)); enzyme: Taz1p (N1NWI7)

Proteins:
Probable 1-acyl-sn-glycerol-3-phosphate acyltransferase (SLC1, YDL052C, P33333); Glycerol-3-phosphate O-acyltransferase 1 (GPT1, YBL011W, P32784); Glycerol-3-phosphate O-acyltransferase 2 (GPT2, YKR067W, P36148); Lysophospholipid acyltransferase (ALE1, YOR175C, Q08548); CDP-diacylglycerol--glycerol-3-phosphate 3-phosphatidyltransferase (PGS1, YCL004W, P25578); Phosphatidate cytidylyltransferase (CDS1, YBR029C, P38221); Cardiolipin synthase (CRD1, YDL142C, Q07560); Lipase 5 (TGL5, YOR081C, Q12043); Lipase 4 (TGL4, YKR089C, P36165); Phosphatidylglycerophosphatase GEP4, mitochondrial (GEP4, YHR100C, P38812); Taz1p (N1NWI7); Cld1p (N1P9W4); Mitochondrial distribution and morphology protein 35 (MDM35, YKL053C-A, O60200); Mitochondrial distribution and morphology protein 10 (MDM10, YAL010C, P18409); Maintenance of mitochondrial morphology protein 1 (MMM1, YLL006W, P41800); Mitochondrial distribution and morphology protein 34 (MDM34, YGL219C, P53083); Phosphatidate cytidylyltransferase, mitochondrial (TAM41, YGR046W, P53230); Protein UPS1, mitochondrial (UPS1, YLR193C, Q05776); Lysophosphatidic acid:oleoyl-CoA acyltransferase 1 (LOA1, YPR139C, Q06508); Mitochondrial distribution and morphology protein 12 (MDM12, YOL009C, Q92328)

Metabolites:
Coenzyme A; Glycerol 3-phosphate; Pyrophosphate; LPA(16:0/0:0); Cytidine triphosphate; Palmityl-CoA; Dihydroxyacetone phosphate; Cytidine monophosphate; NADPH; NADP; hexadec-2-enoyl-CoA; palmitoyl-CoA; hydron; water; phosphate; PA(16:0/16:1(9Z)); CL(10:0/14:0/14:1(11Z)/28:1(9Z)); 1-MLCL(0:0/16:0/16:0/16:0); 2-MLCL(16:0/16:0/16:0/0:0); CDP-DG(10:0/14:0); CDP-DG(14:1(11Z)/28:1(9Z)); PA(10:0/14:0); PGP(16:0/16:0); PG(16:0/16:0); Glycerone phosphate

Pathway: Cardiolipin Biosynthesis CL(10:0/14:0/14:1(11Z)/28:1(9Z)) (PW004040)